# De Novo Triacylglycerol Biosynthesis TG(14:1(9Z)/18:2(9Z,12Z)/22:2(13Z,16Z)) (SMP0064526, PW065536)

Organism: Mus musculus
Category: Metabolic

## Description
A triglyceride (TG, triacylglycerol, TAG, or triacylglyceride) is an ester derived from glycerol and three fatty acids. Triglycerides are the main constituents of body fat in humans and other animals, as well as vegetable fat. They are also present in the blood to enable the bidirectional transference of adipose fat and blood glucose from the liver, and are a major component of human skin oils (Wikipedia). De novo biosynthesis of triglycerides is also known as the phosphatidic acid pathway, and it is mainly associated with the liver and adipose tissue. All membrane-localized enzymes are coloured dark green in the image. First, dihydroxyacetone phosphate (or glycerone phosphate) from glycolysis is used by the cytosolic enzyme glycerol-3-phosphate dehydrogenase [NAD(+)] to synthesize sn-glycerol 3-phosphate. Second, the mitochondrial outer membrane enzyme glycerol-3-phosphate acyltransferase esterifies an acyl-group to the sn-1 position of sn-glycerol 3-phosphate to form 1-acyl-sn-glycerol 3-phosphate (lysophosphatidic acid or LPA). The next three steps are localized to the endoplasmic reticulum membrane. The enzyme 1-acyl-sn-glycerol-3-phosphate acyltransferase converts LPA into phosphatidic acid (1,2-diacyl-sn-glycerol 3-phosphate) by esterifying an acyl-group to the sn-2 position of the glycerol backbone. Next, magnesium-dependent phosphatidate phosphatase catalyzes the conversion of phosphatidic acid into diacylglycerol. Last, the enzyme diacylglycerol O-acyltransferase synthesizes triacylglycerol from diacylglycerol and a fatty acyl-CoA.

## Reactions
1. NADH + Dihydroxyacetone phosphate + Hydrogen Ion => NAD + Glycerol 3-phosphate; catalysed by Glycerol-3-phosphate dehydrogenase [NAD(+)], cytoplasmic (Gpd1)
2. Myristoleoyl-CoA + Glycerol 3-phosphate => Coenzyme A + LPA(14:1(9Z)/0:0); catalysed by Glycerol-3-phosphate acyltransferase 1, mitochondrial (Gpam)
3. Transport: LPA(14:1(9Z)/0:0) [Mitochondrial Outer Membrane] => LPA(14:1(9Z)/0:0) [Endoplasmic Reticulum Membrane]
4. Linoleoyl-CoA + LPA(14:1(9Z)/0:0) => Coenzyme A + PA(14:1(9Z)/18:2(9Z,12Z)); catalysed by 1-acyl-sn-glycerol-3-phosphate acyltransferase beta (Agpat2)
5. Water + PA(14:1(9Z)/18:2(9Z,12Z)) => DG(14:1(9Z)/18:2(9Z,12Z)/0:0) + Phosphate; catalysed by Phosphatidate phosphatase LPIN1 (Lpin1)
6. DG(14:1(9Z)/18:2(9Z,12Z)/0:0) + Docosadienoyl-CoA => Coenzyme A + TG(14:1(9Z)/18:2(9Z,12Z)/22:2(13Z,16Z)); catalysed by Diacylglycerol O-acyltransferase 1 (Dgat1)

## Linked pathways
Glycolysis via Dihydroxyacetone phosphate

## Proteins
Diacylglycerol O-acyltransferase 1 (Dgat1, Q9Z2A7); Glycerol-3-phosphate acyltransferase 1, mitochondrial (Gpam, Q61586); Phosphatidate phosphatase LPIN1 (Lpin1, Q91ZP3); 1-acyl-sn-glycerol-3-phosphate acyltransferase beta (Agpat2, Q8K3K7); Glycerol-3-phosphate dehydrogenase [NAD(+)], cytoplasmic (Gpd1, P13707)

## Metabolites
Coenzyme A; DG(14:1(9Z)/18:2(9Z,12Z)/0:0); Dihydroxyacetone phosphate; Docosadienoyl-CoA; Glycerol 3-phosphate; Hydrogen Ion; LPA(14:1(9Z)/0:0); Linoleoyl-CoA; Myristoleoyl-CoA; NAD; NADH; PA(14:1(9Z)/18:2(9Z,12Z)); Phosphate; TG(14:1(9Z)/18:2(9Z,12Z)/22:2(13Z,16Z)); Water